Aminobenzoate degradation - Bacillus pumilus MTCC B6033
KEGG pathway bpum00627
Organism: Bacillus pumilus MTCC B6033 (Prokaryotes > Bacteria > Bacilli > Bacillus)
The steps and any description are KEGG's general ones. This genome's genes are matched to them by orthology.
Only part of this genome's gene assignments is listed here.
Class: Metabolism > Xenobiotics biodegradation and metabolism

[Reactions]
* Benzoyl phosphate => Benzoate. Benzoyl phosphate + H2O <=> Benzoate + Orthophosphate (R01421, EC 3.6.1.7). Catalysed by acylphosphatase: BW16_03810.
* Parathion => Paraoxon. Parathion + [Reduced NADPH---hemoprotein reductase] + Oxygen <=> Paraoxon + [Oxidized NADPH---hemoprotein reductase] + Sulfur + H2O (R05259, EC 1.14.14.1). Catalysed by cytochrome P450 / NADPH-cytochrome P450 reductase: BW16_09260.
* Benzamide => Benzoate. Benzamide + H2O <=> Benzoate + Ammonia (R05590, EC 3.5.1.4). Catalysed by amidase: BW16_01525.
* 3-Hydroxy-5-oxohexanoate => 3-Hydroxy-5-oxohexanoyl-CoA. 3-Hydroxy-5-oxohexanoate + Acetyl-CoA <=> 3-Hydroxy-5-oxohexanoyl-CoA + Acetate (R07832, EC 2.8.3.8). Catalysed by acetate CoA/acetoacetate CoA-transferase alpha subunit: BW16_03380; acetate CoA/acetoacetate CoA-transferase beta subunit: BW16_03385.
